One subsystem of reduced_model_S35 (LewisLabUCSD/iCHO3K), a genome-scale metabolic model of an organism or community that the file does not name: 5 reactions.

Boundary reactions, lysosome, both ways: 2',3'-Cyclic AMP.
Boundary reactions, endoplasmic reticulum, both ways: glycophosphatidylinositol (gpi)-anchored protein precursor.
Boundary reactions, Golgi apparatus, both ways: protein-linked serine or threonine residue (o-glycosylation site).
Boundary reactions, cytosol, both ways: tyr-194 of apo-glycogenin protein (primer for glycogen synthesis).
Boundary reactions, nucleus, both ways: dna cytosine.

Subsystem: INTRACELLULAR SOURCE/SINK